Exchange and demand reactions in an organism or community that the file does not name
Subsystem of 1432_or_mb1_mdr_rdr_dp_mb2_lib_bz_fix (JorgeAEP/JorgeEspejel_MasterThesis), a genome-scale metabolic model of an organism or community that the file does not name. It holds 336 reactions.

Boundary reactions, extracellular space, both ways: 2,3-diaminopropionate; 2,5-diketo-D-gluconate; 2-Aminoethylphosphonate; 2-Dehydro-D-gluconate; N 2 methyl 3 5 dinitrophenyl 4 methyl 3 5 dinitroaniline; 2-Phosphoglycolate; 3,4-Dihydroxyphenylacetaldehyde; N N bis 3 5 dinitrotolyl amine; 3 AMP; 3 CMP; Guanosine 3 phosphate; 3 Hydroxy 4 acetylthiobutanoic acid; 3-Methylbutanoic acid; 3 UMP; 4-Aminobutanoate; 4-Hydroxybenzaldehyde; 4-Hydroxybenzoate; 4 Hydroxyphenylacetic acid C8H8O3; Trans 4 Hydroxy L proline; 4 Oxopentanoate; 5'-deoxyribose; 5-Methylthio-5-deoxy-D-ribulose 1-phosphate; 6 acetylthiohexanoic acid; L-alanine-D-glutamate-meso-2,6-diaminoheptanedioate-D-alanine; L-alanine-D-glutamate-meso-2,6-diaminoheptanedioate; L-alanine-L-glutamate; L-Cysteate; 3 hydroxyheptanoic acid; 3 Hydroxy 10 phenyldecanoic acid; 3 Hydroxy 9 phenylnonanoic acid; 3 Hydroxy 5 phenylpentanoic acic; Acetate; Acetoacetate; Acetaldehyde; N-Acetyl-D-glucosamine; N-Acetyl-L-glutamate; N-Acetyl-D-mannosamine; N-Acetylneuraminate; Cis-Aconitate; R Acetoin; Acetamide; Adenine; Adenosine; Agmatine; Ala L asp L; Ala L glu L; L-Alanine; L alaninylhistidine; L alaninylleucine; L alaninylthreonine; L alaninyltryptophan; Alginate 5 units of D mannuronate completelly acetylated; N-Acetyl-D-glucosamine(anhydrous)N-Acetylmuramic acid; Ampicillin; D Arabinose; L-Arabinose; Arbutin 6-phosphate; Arbutin; L-Arginine; L-Ascorbate; L-Asparagine; Arsenite; Arsenate; L-Aspartate; Beta alanylL alanine; Beta alanyl beta alanine; Beta alanylL glycine; Beta alanylL leucine; Beta Alaninamide; Biotin; Butyrate (n-C4:0); Butanesulfonate; Butanesulfonate; Benzoate; Calcium; L-Carnosine; Cadmium; Cellulose (n=4 repeating units); Cellobiose; Cys Gly; Methanethiol; Choline; Choline sulfate; Chsterol c; Citrate; Chloride; Chloramphenicol; Carboxymycobactin T (R=8 carbon, final carbon is carboxyl group); CO2; Carbon monoxide; Co2+; L-Carnitine; Chromate; Creatinine; Crotonobetaine; Copper; Hydrogen cyanide; L-Cysteine; 2,3-dihydroxybenzoate; Decanoate (n-C10:0); Dodecanoate (n-C12:0); Dextrin; N,N-Dimethylglycine; Dimethyl sulfone; Dopamine; Doxorubicin; Deoxyribose; 1-deoxy-D-xylulose; L Ectoine; Enterochelin; Ethanolamine; Ethanesulfonate; Ethanesulfonate; Ethanol; Formaldehyde; Iron(III) chelated carboxymycobactin T (R=8 carbon, final carbon is carboxyl group); Fe2+; Iron (Fe3+); Fe(III)dicitrate; 2-3-dihydroxybenzoylserine trimer-Fe-III; Ferrypyoverdine P putida KT2440 specific; Fe-enterobactin; Folate; Formate; Formamide; D-Fructose; Fructoselysine; L-Fucose; Fumarate; Fusidic acid; D-Glucose 1-phosphate; Sn-Glycero-3-phosphocholine; Sn-Glycero-3-phosphoethanolamine; Glycerophosphoglycerol; Sn-Glycero-3-phospho-1-inositol; Glycerophosphoserine; Gallic acid; Beta D-Galactose; D-Galactose; D-Galactarate; D-Galactonate; Galactomannan(n=4 repeat units mannose, alpha-1,4 man); Galactomannan(n=6 repeat units mannose, alpha-1,4 man); Galactitol; D-Galacturonate; D-Glucosamine; D-Glucose; Alpha D-glucose; Glucomannan (n=4 repeat units, glc beta-1,4 man); Glucomannan (n=6 repeat units, glc beta-1,4 man).

Boundary reactions, extracellular space, both ways: D-Glucarate; D-Glucuronate; L-Glutamine; L-Glutamate; Gly asn L; Gly asp L; Glycine; Gly glu L; Gly pro L C7H12N2O3; Glycine betaine; Glycerol 2-phosphate; Glycerol 3-phosphate; Glycerol; Glycol; L glycinylglutamine; L glycinylglutamate; Glycylglycine; L Glycinylmethionine; Glycylphenylalanine; L glycinylserine; Guanosine; Reduced glutathione; Guanine; Hydrogen; Hydrogen peroxide; H2O; Hydrogen sulfide; H+; Bicarbonate; Hexadecanoate (n-C16:0); Hexadecenoate (n-C16:1); Hexanesulfonate; 3-[(3aS,4S,5R,7aS)-5-hydroxy-7a-methyl-1-oxo-octahydro-1H-indene-4-carboxylate; L-Histidine; L histidinylglycine; L histidinylhistidine; L-Homoserine; Heptanoate; Hexanoate (n-C6:0); Hypoxanthine; Isobutyrate; Isocitrate; Indole 3 acetaldehyde; L-Isoleucine; Indole 3 acetate; Indole; Myo-Inositol; Inosine; Isethionic acid; Iron bound extracellular staphyloferrin A; Iron bound extracellular staphyloferrin B; Isethionate; Potassium; D-Lactate; L-Lactate; Lactose; L-Leucine; Leucylleucine; Linoleic acid (all cis C18:2) n-6; D-Lysine; L-Lysine; M-Xylene; D-Malate; L-Malate; Maltose; Maltoheptaose; Maltohexaose; Maltotriose; Maltotetraose; D-Mannose; Mannotetraose; Melibiose; Methanol; Met L ala L C8H16N2O3S; D-Methionine; L-Methionine; L methionine R oxide; L Methionine S oxide; Magnesium; Manganese; D-Mannitol 1-phosphate; D-Mannitol; Molybdate; Methanesulfonate; Sodium; Ammonium; Nickel; NMN; Nitrite; Nitrate; Nitric oxide; Nonanoate; Novobiocin; O2; Oxaloacetate; Octadecanoate (n-C18:0); Octadecenoate (n-C18:1); Octanoate (n-C8:0); Ornithine; Oxalate; P-methyltoluene; Phenylacetaldehyde; Phenylethyl alcohol; Phenethylamine; Pentanesulfonate; L-Phenylalanine; 10 Phenyldecanoic acid; 7 Phenylheptanoic acid; 6 Phenylhexanoic acid; Protoheme; 9 Phenylnonanoic acid; 8 Phenyloctanoic acid; 5 phenylvaleric acid; Phosphate; Propionate (n-C3:0); Propanoyl phosphate; 1-Propanol; L-Proline; L-Prolinylglycine; Proline-histidine-glutamine tripeptide; Pentanoate; Putrescine; Petroselaidic acid; Pyridoxamine; Pyridoxine; Pyoverdine P putida specific; Pyruvate; Raffinose; Ribitol; D-Ribose; Riboflavin; L-Rhamnose; N Ribosylnicotinamide; Salicylate; Salmochelin-S4; Salmochelin-S4-Fe-III; D-Sorbitol; Selenate; L-Serine; Serine-glutamine-glycine tripeptide; Siroheme; Shikimate; Selenite; Sulfite; Sulfate; Spermidine; Staphyloferrin A; Staphyloferrin B; Sucrose; Sulfoacetate.

Boundary reactions, extracellular space, both ways: Sulfoacetate; D-tartrate; L-tartrate; Taurine; Tricarballylate; Thiocyanate; Thiamin; L-Threonine; Thymine; 2 4 6 Trinitrotoluene; Toluene; Trehalose; L-Tryptophan; Thiosulfate; Tetradecanoate (n-C14:0); Tetradecenoate (n-C14:1); Tetracycline; L-Tyrosine; UMP; Uracil; Urate; Urea; Uridine; D Valine; L-Valine; Vanillate; Xanthine; D-Xylose; L-Xylulose; Zinc.

Boundary reactions, cytosol, leaves the system: 2-Octaprenyl-6-hydroxyphenol; P-Cresol; 4-Hydroxy-benzyl alcohol; Heme O C49H56FeN4O5; Molybdate; (2R,4S)-2-methyl-2,3,3,4-tetrahydroxytetrahydrofuran.